Atrazine degradation in Lactiplantibacillus plantarum
Subsystem of Lactobacillus plantarum strain FlyG11.2.6 (Tjmoutinho/Lactobacillus), a genome-scale metabolic model of Lactiplantibacillus plantarum. It holds 4 reactions and 3 genes.
The model file names no subsystems; reactions are grouped by the subsystem or pathway that their identifiers have in BiGG, VMH, KEGG or MetaCyc, so a group may be only a fragment of its pathway.

- H2O + H+ + Cyromazine <-> NH3 + N-Cyclopropylammeline in the cytosol. rxn04779 (EC 3.5.4.-), encoded by 1590_._610_._peg_._977.
- H2O + H+ + N-Cyclopropylammeline <-> NH3 + N-Cyclopropylammelide in the cytosol. rxn04780 (EC 3.5.4.-), encoded by 1590_._610_._peg_._977.
- H2O + H+ + N-Cyclopropylammelide <-> Cyanuric acid + Cyclopropylamine in the cytosol. rxn04781 (EC 3.5.4.-), encoded by 1590_._610_._peg_._977.
- H2O + Biuret <-> NH3 + Allophanate in the cytosol. biuret amidohydrolase (EC 3.5.1.84), encoded by 1590_._610_._peg_._3226 or 1590_._610_._peg_._952.

Genes: 1590_._610_._peg_._977, 1590_._610_._peg_._3226, 1590_._610_._peg_._952